# De Novo Triacylglycerol Biosynthesis TG(18:3(6Z,9Z,12Z)/20:3(5Z,8Z,11Z)/20:4(8Z,11Z,14Z,17Z)) (SMP0075719, PW076735)

Organism: Bos taurus
Category: Metabolic

## Summary
A triglyceride (TG, triacylglycerol, TAG, or triacylglyceride) is an ester derived from glycerol and three fatty acids. Triglycerides are the main constituents of body fat in humans and other animals, as well as vegetable fat. They are also present in the blood to enable the bidirectional transference of adipose fat and blood glucose from the liver, and are a major component of human skin oils (Wikipedia). De novo biosynthesis of triglycerides is also known as the phosphatidic acid pathway, and it is mainly associated with the liver and adipose tissue. All membrane-localized enzymes are coloured dark green in the image. First, dihydroxyacetone phosphate (or glycerone phosphate) from glycolysis is used by the cytosolic enzyme glycerol-3-phosphate dehydrogenase [NAD(+)] to synthesize sn-glycerol 3-phosphate. Second, the mitochondrial outer membrane enzyme glycerol-3-phosphate acyltransferase esterifies an acyl-group to the sn-1 position of sn-glycerol 3-phosphate to form 1-acyl-sn-glycerol 3-phosphate (lysophosphatidic acid or LPA). The next three steps are localized to the endoplasmic reticulum membrane. The enzyme 1-acyl-sn-glycerol-3-phosphate acyltransferase converts LPA into phosphatidic acid (1,2-diacyl-sn-glycerol 3-phosphate) by esterifying an acyl-group to the sn-2 position of the glycerol backbone. Next, magnesium-dependent phosphatidate phosphatase catalyzes the conversion of phosphatidic acid into diacylglycerol. Last, the enzyme diacylglycerol O-acyltransferase synthesizes triacylglycerol from diacylglycerol and a fatty acyl-CoA.

## Steps
1. NADH + Dihydroxyacetone phosphate + Hydrogen Ion => NAD + Glycerol 3-phosphate; catalysed by Glycerol-3-phosphate dehydrogenase [NAD(+)], cytoplasmic (GPD1)
2. gamma-Linolenoyl-CoA + Glycerol 3-phosphate => Coenzyme A + LPA(18:3(6Z,9Z,12Z)/0:0); catalysed by Dihydroxyacetone phosphate acyltransferase (GNPAT)
3. Transport: LPA(18:3(6Z,9Z,12Z)/0:0) [Mitochondrial Outer Membrane] => LPA(18:3(6Z,9Z,12Z)/0:0) [Endoplasmic Reticulum Membrane]
4. LPA(18:3(6Z,9Z,12Z)/0:0) + Meadoyl-CoA => Coenzyme A + PA(18:3(6Z,9Z,12Z)/20:3(5Z,8Z,11Z)); catalysed by 1-acyl-sn-glycerol-3-phosphate acyltransferase alpha (AGPAT1)
5. Water + PA(18:3(6Z,9Z,12Z)/20:3(5Z,8Z,11Z)) => DG(18:3(6Z,9Z,12Z)/20:3(5Z,8Z,11Z)/0:0) + Phosphate; catalysed by Lipin 1 (LPIN1)
6. DG(18:3(6Z,9Z,12Z)/20:3(5Z,8Z,11Z)/0:0) + Eicosatetraenoyl-CoA => Coenzyme A + TG(18:3(6Z,9Z,12Z)/20:3(5Z,8Z,11Z)/20:4(8Z,11Z,14Z,17Z)); catalysed by Diacylglycerol O-acyltransferase 1 (DGAT1)

## Linked pathways
Glycolysis via Dihydroxyacetone phosphate

## Proteins
Glycerol-3-phosphate dehydrogenase [NAD(+)], cytoplasmic (GPD1, Q5EA88); Dihydroxyacetone phosphate acyltransferase (GNPAT, A4IF87); Lipin 1 (LPIN1, E1BPE8); Diacylglycerol O-acyltransferase 1 (DGAT1, Q8MK44); 1-acyl-sn-glycerol-3-phosphate acyltransferase alpha (AGPAT1, Q95JH2)

## Metabolites
Coenzyme A; DG(18:3(6Z,9Z,12Z)/20:3(5Z,8Z,11Z)/0:0); Dihydroxyacetone phosphate; Eicosatetraenoyl-CoA; Glycerol 3-phosphate; Hydrogen Ion; LPA(18:3(6Z,9Z,12Z)/0:0); Meadoyl-CoA; NAD; NADH; PA(18:3(6Z,9Z,12Z)/20:3(5Z,8Z,11Z)); Phosphate; TG(18:3(6Z,9Z,12Z)/20:3(5Z,8Z,11Z)/20:4(8Z,11Z,14Z,17Z)); Water; gamma-Linolenoyl-CoA